One subsystem of AGORA 1.03 Adlercreutzia equolifaciens DSM 19450, a genome-scale metabolic model of Adlercreutzia equolifaciens DSM 19450: 10 reactions and 12 genes.

- D-Erythrose 4-phosphate + H2O + Phosphoenolpyruvate -> 2-Dehydro-3-deoxy-D-arabino-heptonate 7-phosphate + phosphate in the cytosol. 3-deoxy-D-arabino-heptulosonate 7-phosphate synthetase (EC 2.5.1.54), encoded by g.210980.CDS.923 and unknown genes.
- 2-Dehydro-3-deoxy-D-arabino-heptonate 7-phosphate -> 3-Dehydroquinate + phosphate in the cytosol. 3-dehydroquinate synthase (EC 4.2.3.4), encoded by g.210980.CDS.952.
- 3-Dehydroquinate -> 3-Dehydroshikimate + H2O in the cytosol. 3-dehydroquinate dehydratase, irreversible (EC 4.2.1.10), encoded by g.210980.CDS.263.
- 3-Dehydroshikimate + H+ + NADPH <-> NADP+ + Shikimate in the cytosol. shikimate dehydrogenase (EC 1.1.1.25, 1.1.1.282), encoded by g.210980.CDS.999.
- ATP + Shikimate -> ADP + H+ + Shikimate 5-phosphate in the cytosol. shikimate kinase (EC 2.7.1.71), encoded by g.210980.CDS.111 or g.210980.CDS.69.
- Phosphoenolpyruvate + Shikimate 5-phosphate <-> 5-O-(1-Carboxyvinyl)-3-phosphoshikimate + phosphate in the cytosol. 3-phosphoshikimate 1-carboxyvinyltransferase (EC 2.5.1.19), encoded by g.210980.CDS.971.
- 5-O-(1-Carboxyvinyl)-3-phosphoshikimate -> chorismate + phosphate in the cytosol. chorismate synthase (EC 4.2.3.5), encoded by g.210980.CDS.233.
- L-Arogenate + Oxaloacetate <-> L-aspartate(1-) + Prephenate in the cytosol. L-arogenate:2-oxoglutarate aminotransferase, encoded by g.210980.CDS.85.
- H+ + Prephenate -> CO2 + H2O + keto-phenylpyruvate in the cytosol. prephenate dehydratase (EC 4.2.1.51, 4.2.1.91), encoded by g.210980.CDS.1646.
- 2-Oxoglutarate + L-phenylalanine <-> L-glutamate(1-) + keto-phenylpyruvate in the cytosol. Phenylalanine Transaminase (EC 2.6.1.1, 2.6.1.5, 2.6.1.57), encoded by g.210980.CDS.85 or ((g.210980.CDS.521 or g.210980.CDS.1710) and unknown gene).

Genes: g.210980.CDS.233, g.210980.CDS.923, g.210980.CDS.952, g.210980.CDS.263, g.210980.CDS.85, g.210980.CDS.521, g.210980.CDS.1710, g.210980.CDS.1646, g.210980.CDS.971, g.210980.CDS.999, g.210980.CDS.111, g.210980.CDS.69

Subsystem: Phenylalanine metabolism